Pathway: beta-Lactam resistance - Brucella abortus BER
KEGG pathway babs01501
Organism: Brucella abortus BER (Prokaryotes > Bacteria > Alphaproteobacteria > Brucella)
Derived from the reference map by orthology, which does not show that the pathway is active here.
Class: Human Diseases > Drug resistance: antimicrobial

## Interactions and regulation (reference wiring, genes placed by orthology)
  Key: -> activation, -| inhibition, => induced expression, =| repressed expression, --- binding, -+- dissociation, ..> indirect effect, -/- lost interaction, ... state change.
  beta-Lactam antibiotics -| DK51_1333 [mrcA]/DK51_550 [mrcA]/DK51_859 [mrcA]; DK51_55 [ftsI]; the complex of bepE/bepG/DK51_378 [acrB] + bepD/bepF/DK51_377 [acrA] + bepC
  beta-Lactam antibiotics -> nikE group (nikE, DK51_2154 [oppA], DK51_2155 [oppA], DK51_2156 [oppB], DK51_2157 [oppC]) (indirect effect)
  nikE group -> DK51_585 [nagZ] (indirect effect)

## Genes
  DK51_585: hypothetical protein [K01207; EC 3.2.1.52]
  bepD (DK51_1133): efflux pump periplasmic linker BepD [K03585]
  bepF (DK51_2308): efflux pump periplasmic linker BepF [K03585]
  DK51_377: efflux transporter, RND family, MFP subunit [K03585]
  DK51_55: penicillin binding transpeptidase domain protein [K03587; EC 3.4.16.4]
  DK51_1333: penicillin-binding, 1A family protein [K05366; EC 2.4.99.28, 3.4.16.4]
  DK51_550: penicillin-binding, 1A family protein [K05366; EC 2.4.99.28, 3.4.16.4]
  DK51_859: penicillin-binding, 1A family protein [K05366; EC 2.4.99.28, 3.4.16.4]
  nikE (DK51_2158): nickel import ATP-binding protein NikE [K10823, K15583]
  bepC (DK51_524): outer membrane efflux protein BepC [K12340]
  DK51_2154: bacterial extracellular solute-binding s, 5 Middle family protein [K15580]
  DK51_2155: bacterial extracellular solute-binding s, 5 Middle family protein [K15580]
  DK51_2156: binding--dependent transport system inner membrane component family protein [K15581]
  DK51_2157: binding--dependent transport system inner membrane component family protein [K15582]
  bepE (DK51_1132): efflux pump membrane transporter BepE [K18138]
  bepG (DK51_2309): efflux pump membrane transporter BepG [K18138]
  DK51_378: acrB/AcrD/AcrF family protein [K18138]
